SynechocystisPCC6803 (AuReMe/aureme_docker): Glyoxylate and dicarboxylate metabolism
Organism: Synechocystis sp. PCC 6803
13 reactions and 18 genes.
The model file names no subsystems; reactions are grouped by the subsystem or pathway that their identifiers have in BiGG, VMH, KEGG or MetaCyc, so a group may be only a fragment of its pathway.

1. R51 (R00021)
   2 H+_cyt + 2-Oxoglutarate_cyt + 2 Reduced ferredoxin_cyt + L-Glutamine_cyt => 2 L-Glutamate_cyt + 2 Oxidized ferredoxin_cyt  (cytosol)
   Genes: sll1499

2. R135 (R01333)
   H2O_cyt + NAD+_cyt + Glycolaldehyde_cyt => H+_cyt + Glycolate_cyt + NADH_cyt  (cytosol)
   Genes: slr0091

3. R200 (R01747)
   NADPH_cyt + H+_cyt + 2-Hydroxy-3-oxopropanoate_cyt => D-Glycerate_cyt + NADP+_cyt  (cytosol)
   Genes: slr0229

4. R644 (R01977)
   (R)-3-Hydroxybutanoyl-CoA_cyt + NADP+_cyt <=> NADPH_cyt + H+_cyt + Acetoacetyl-CoA_cyt  (cytosol)
   Genes: slr1994

5. R532 (R00476)
   Glycolate_cyt + NAD+_cyt => H+_cyt + NADH_cyt + Glyoxylate_cyt  (cytosol)
   Genes: (sll0404) or (slr0806)

6. R201 (R00013)
   2 Glyoxylate_cyt => 2-Hydroxy-3-oxopropanoate_cyt + CO2_cyt  (cytosol)
   Genes: sll1981

7. R202 (R00466)
   H2O_cyt + Oxygen_cyt + Glyoxylate_cyt => H2O2_cyt + Oxalate_cyt  (cytosol)
   Genes: sll1556

8. R157 (R00009)
   2 H2O2_cyt => 2 H2O_cyt + Oxygen_cyt  (cytosol)
   Genes: sll1987

9. R144 (R00944)
   H2O_cyt + 10-Formyltetrahydrofolate_cyt => Formate_cyt + Tetrahydrofolate_cyt  (cytosol)
   Genes: sll0070

10. R525 (R03146)
   Formate_cyt + 2 Ferricytochrome b1_cyt_b => 2 H+_cyt + 2 Ferrocytochrome b1_cyt_b + CO2_cyt  (cytosol)
   Genes: sll1359

11. R192 (R01221)
   Glycine_cyt + Tetrahydrofolate_cyt + NAD+_cyt => H+_cyt + 5,10-Methylenetetrahydrofolate_cyt + NH3_cyt + CO2_cyt + NADH_cyt  (cytosol)
   Genes: sll0171 and slr0293 and slr0879

12. R522 (R01334)
   H2O_cyt + 2-Phosphoglycolate_cyt => Orthophosphate_cyt + Glycolate_cyt  (cytosol)
   Genes: (sll1349) or (slr0458) or (slr1762)

13. R524 (R00522)
   Oxalate_cyt => Formate_cyt + CO2_cyt  (cytosol)
   Genes: sll1358